Unsaturated Fatty Acid Biosynthesis; Biotin Biosynthesis in an organism or community that the file does not name
Subsystem of 2015_10_15_model (marichards/methanococcus), a genome-scale metabolic model of an organism or community that the file does not name. It holds 10 reactions and 1 gene.

- H+ + CoA + ATP + fa3 -> PPi + AMP + fa3coa in the cytosol. FACOAL150(ISO) (EC 6.2.1.3), encoded by mmp0566.
- H+ + CoA + ATP + fa6 -> PPi + AMP + fa6coa in the cytosol. FACOAL160(ISO) (EC 6.2.1.3), encoded by mmp0566.
- H+ + CoA + ATP + fa11 -> PPi + AMP + fa11coa in the cytosol. FACOAL170(ISO) (EC 6.2.1.3), encoded by mmp0566.
- H+ + CoA + ATP + ocdca -> PPi + AMP + strcoa in the cytosol. fatty-acid--CoA ligase (octadecanoate) (EC 6.2.1.3), encoded by mmp0566.
- H+ + CoA + ATP + fa1 -> PPi + AMP + fa1coa in the cytosol. FACOAL140(ISO) (EC 6.2.1.3), encoded by mmp0566.
- H+ + CoA + ATP + fa4 -> PPi + AMP + fa4coa in the cytosol. FACOAL150(anteiso) (EC 6.2.1.3), encoded by mmp0566.
- H+ + CoA + ATP + fa12 -> PPi + AMP + fa12coa in the cytosol. FACOAL170(anteiso) (EC 6.2.1.3), encoded by mmp0566.
- H+ + CoA + ATP + Myristic acid -> PPi + AMP + Myristoyl-CoA in the cytosol. fatty-acid--CoA ligase (tetradecanoate) (EC 6.2.1.3), encoded by mmp0566.
- H+ + CoA + ATP + octadecenoate -> PPi + AMP + Octadecenoyl-CoA in the cytosol. fatty-acid--CoA ligase (octadecenoate) (EC 6.2.1.3), encoded by mmp0566.
- H+ + CoA + ATP + hexadecenoate -> PPi + AMP + Hexadecenoyl-CoA in the cytosol. fatty-acid--CoA ligase (hexadecenoate), peroxisomal (EC 6.2.1.3), encoded by mmp0566.